# Cardiolipin Biosynthesis CL(18:2(9Z,12Z)/18:3(6Z,9Z,12Z)/18:3(6Z,9Z,12Z)/18:3(9Z,12Z,15Z)) (SMP0081939, PW082955)

Organism: Arabidopsis thaliana
Category: Metabolic

## Description
Cardiolipin (CL) is an important component of the inner mitochondrial membrane, and it is essential for the optimal function of numerous enzymes that are involved in mitochondrial energy metabolism (Wikipedia). Cardiolipin biosynthesis occurs mainly in the mitochondria. All membrane-localized enzymes are coloured dark green in the image. First, dihydroxyacetone phosphate (or glycerone phosphate) from glycolysis is used by the chloroplastic enzyme glycerol-3-phosphate dehydrogenase [NAD(+)] to synthesize sn-glycerol 3-phosphate. Second, the mitochondrial enzyme glycerol-3-phosphate acyltransferase esterifies an acyl-group to the sn-1 position of sn-glycerol 3-phosphate to form 1-acyl-sn-glycerol 3-phosphate (lysophosphatidic acid or LPA). Third, the enzyme 1-acyl-sn-glycerol-3-phosphate acyltransferase converts LPA into phosphatidic acid (PA or 1,2-diacyl-sn-glycerol 3-phosphate) by esterifying an acyl-group to the sn-2 position of the glycerol backbone. PA is then transferred to the inner mitochondrial membrane to continue cardiolipin synthesis. Fourth, magnesium-dependent phosphatidate cytidylyltransferase catalyzes the conversion of PA into CDP-diacylglycerol. Fifth, CDP-diacylglycerol--glycerol-3-phosphate 3-phosphatidyltransferase synthesizes phosphatidylglycerophosphate (PGP). Sixth, phosphatidylglycerophosphatase and protein-tyrosine phosphatase dephosphorylates PGP to form phosphatidylglycerol (PG). Last, cardiolipin synthase catalyzes the synthesis of cardiolipin by transferring a phosphatidyl group from a second CDP-diacylglycerol to PG. It requires a divalent metal cation cofactor.

## Proteins
Cardiolipin synthase (CMP-forming), mitochondrial (CLS, Q93YW7); Phosphatidate cytidylyltransferase 1 (CDS1, O04928); 1-acyl-sn-glycerol-3-phosphate acyltransferase 3 (LPAT3, Q9SYC8); Putative dual specificity protein phosphatase DSP8 (AT2G35680, Q9ZQP1); glycerol-3-phosphate acyltransferase 1 (GPAT1, Q9SHJ5); CDP-diacylglycerol--glycerol-3-phosphate 3-phosphatidyltransferase 1, chloroplastic (PGP1, O80952); Glycerol-3-phosphate dehydrogenase [NAD(+)] 1, chloroplastic (DHAPRD, Q9SCX9)

## Metabolites
CDP-DG(18:2(9Z,12Z)/18:3(6Z,9Z,12Z)); CDP-DG(18:3(6Z,9Z,12Z)/18:3(9Z,12Z,15Z)); CL(18:2(9Z,12Z)/18:3(6Z,9Z,12Z)/18:3(6Z,9Z,12Z)/18:3(9Z,12Z,15Z)); Coenzyme A; Cytidine monophosphate; Cytidine triphosphate; Dihydroxyacetone phosphate; Glycerol 3-phosphate; Hydrogen Ion; LPA(18:2(9Z,12Z)/0:0); Linoleoyl-CoA; NAD; NADH; PA(18:2(9Z,12Z)/18:3(6Z,9Z,12Z)); PG(18:2(9Z,12Z)/18:3(6Z,9Z,12Z)); PGP(18:2(9Z,12Z)/18:3(6Z,9Z,12Z)); Phosphate; Pyrophosphate; Water; gamma-Linolenoyl-CoA

## Reactions
1. NADH + Dihydroxyacetone phosphate + Hydrogen Ion => NAD + Glycerol 3-phosphate; catalyst: Glycerol-3-phosphate dehydrogenase [NAD(+)], chloroplastic (DHAPRD)
2. Linoleoyl-CoA + Glycerol 3-phosphate => Coenzyme A + LPA(18:2(9Z,12Z)/0:0); catalyst: glycerol-3-phosphate acyltransferase 1 (GPAT1)
3. LPA(18:2(9Z,12Z)/0:0) + gamma-Linolenoyl-CoA => Coenzyme A + PA(18:2(9Z,12Z)/18:3(6Z,9Z,12Z)); catalyst: 1-acyl-sn-glycerol-3-phosphate acyltransferase 3 (LPAT3)
4. Transport: PA(18:2(9Z,12Z)/18:3(6Z,9Z,12Z)) [Mitochondrial Outer Membrane] => PA(18:2(9Z,12Z)/18:3(6Z,9Z,12Z)) [Mitochondrial Inner Membrane]
5. PA(18:2(9Z,12Z)/18:3(6Z,9Z,12Z)) + Cytidine triphosphate => CDP-DG(18:2(9Z,12Z)/18:3(6Z,9Z,12Z)) + Pyrophosphate; catalyst: Phosphatidate cytidylyltransferase 1 (CDS1); EC 2.7.7.41
6. CDP-DG(18:2(9Z,12Z)/18:3(6Z,9Z,12Z)) + Glycerol 3-phosphate => Cytidine monophosphate + PGP(18:2(9Z,12Z)/18:3(6Z,9Z,12Z)); catalyst: CDP-diacylglycerol--glycerol-3-phosphate 3-phosphatidyltransferase 1, chloroplastic (PGP1); EC 2.7.8.5
7. Water + PGP(18:2(9Z,12Z)/18:3(6Z,9Z,12Z)) => Phosphate + PG(18:2(9Z,12Z)/18:3(6Z,9Z,12Z)); catalyst: Putative dual specificity protein phosphatase DSP8 (AT2G35680)
8. CDP-DG(18:3(6Z,9Z,12Z)/18:3(9Z,12Z,15Z)) + PG(18:2(9Z,12Z)/18:3(6Z,9Z,12Z)) => Cytidine monophosphate + CL(18:2(9Z,12Z)/18:3(6Z,9Z,12Z)/18:3(6Z,9Z,12Z)/18:3(9Z,12Z,15Z)); catalyst: Cardiolipin synthase (CMP-forming), mitochondrial (CLS)

## Linked pathways
Glycolysis via Dihydroxyacetone phosphate

## References
PMID 22409430, PMID 22303259